PWY-8140 in an organism or community that the file does not name
Subsystem of GCA_014931415.1 (dienerlab/2026_strain_course), a genome-scale metabolic model of an organism or community that the file does not name. It holds 5 reactions and 2 genes.

- L-Glutamine ⇌ D-Glutamine in the cytosol. glutamine racemase (EC 5.1.1.10, 5.1.1.1), encoded by CP063121_1_1172 or CP063121_1_1561.
- L-Serine ⇌ D-Serine in the cytosol. serine racemase (EC 5.1.1.10, 5.1.1.1), encoded by CP063121_1_1172 or CP063121_1_1561.
- Ornithine ⇌ D-Ornithine in the cytosol. ornithine racemase (EC 5.1.1.10, 5.1.1.1), encoded by CP063121_1_1172 or CP063121_1_1561.
- L-Cysteine ⇌ D-Cysteine in the cytosol. 2-Amino-3-mercaptopropionic acid racemase (EC 5.1.1.10, 5.1.1.1), encoded by CP063121_1_1172 or CP063121_1_1561.
- L-Amino acid ⇌ D-Amino acid in the cytosol. amino-acid racemase (EC 5.1.1.10, 5.1.1.1), encoded by CP063121_1_1172 or CP063121_1_1561.

Genes: CP063121_1_1172, CP063121_1_1561